One subsystem of AGORA2 Lactobacillus iners LEAF 2062A h1, a genome-scale metabolic model of Lactobacillus iners LEAF 2062A h1, version 2.01: 7 reactions and 8 genes.
Reactions are grouped by the subsystem they have in other AGORA2 strains.

reaction | equation | compartment | EC | gene rule | PMID
Cytosine Deaminase | cytosine + Water + proton => Ammonium + uracil | cytoplasm | 3.5.4.1 | WP_006730667.1 or HMPREF9218_RS04700 | -
Cytidine Deaminase | Cytidine + Water + proton => Ammonium + Uridine | cytoplasm | 3.5.4.5 | WP_006731028.1 or HMPREF9218_RS02650 | -
dCMP deaminase irreversible | dCMP + Water + proton => dUMP + Ammonium | cytoplasm | - | HMPREF9218_RS03840 | -
dCTP aminohydrolase (dUMP-forming) | dCTP + 2 Water => dUMP + Ammonium + Diphosphate | cytoplasm | - | WP_006731028.1 | -
Deoxycytidine Deaminase | Deoxycytidine + Water + proton => Deoxyuridine + Ammonium | cytoplasm | 3.5.4.5 | WP_006731028.1 or HMPREF9218_RS02650 | -
DUTP Diphosphatase | dUTP + Water => dUMP + proton + Diphosphate | cytoplasm | 3.6.1.-, 3.6.1.23, 3.6.1.9 | HMPREF9218_RS03540 or WP_006731269.1 or HMPREF9218_RS03095 | -
5-Methylcytosine aminohydrolase | 5-Methylcytosine + Water + proton => Ammonium + Thymine | cytoplasm | 3.5.4.1 | HMPREF9218_RS04700 or WP_006730667.1 | -

Genes: WP_006730667.1, HMPREF9218_RS04700, WP_006731028.1, HMPREF9218_RS02650, HMPREF9218_RS03840, HMPREF9218_RS03540, WP_006731269.1, HMPREF9218_RS03095

Subsystem: Pyrimidine catabolism